m_conversion_test2 (angyukai/c3toc4_models): Reactions with no subsystem (part 8 of 8)
Organism: an organism or community that the file does not name
2101 reactions.

reaction | equation | compartment | EC | gene rule | PMID
GARTRANSFORMYL2_RXN_Light_p: GARTRANSFORMYL2-RXN Light p | FORMATE Light p + ATP Light p + 5-PHOSPHO-RIBOSYL-GLYCINEAMIDE Light p -> Pi Light p + 5-P-RIBOSYL-N-FORMYLGLYCINEAMIDE Light p + ADP Light p | several | - | - | -
FGAMSYN_RXN_Light_p: FGAMSYN-RXN Light p | 5-P-RIBOSYL-N-FORMYLGLYCINEAMIDE Light p + ATP Light p + GLN Light p -> Pi Light p + GLT Light p + 5-PHOSPHORIBOSYL-N-FORMYLGLYCINEAMIDINE Light p + ADP Light p | several | - | - | -
AIRS_RXN_Light_p: AIRS-RXN Light p | ATP Light p + 5-PHOSPHORIBOSYL-N-FORMYLGLYCINEAMIDINE Light p -> ADP Light p + Pi Light p + 5-PHOSPHORIBOSYL-5-AMINOIMIDAZOLE Light p | several | - | - | -
GLYOHMETRANS_RXN_Light_p: GLYOHMETRANS-RXN Light p | SER Light p + THF Light p <-> GLY Light p + METHYLENE-THF Light p | several | - | - | -
GLYRIBONUCSYN_RXN_Light_p: GLYRIBONUCSYN-RXN Light p | GLY Light p + ATP Light p + 5-P-BETA-D-RIBOSYL-AMINE Light p -> Pi Light p + ADP Light p + 5-PHOSPHO-RIBOSYL-GLYCINEAMIDE Light p | several | - | - | -
GART_RXN_Light_p: GART-RXN Light p | 5-PHOSPHO-RIBOSYL-GLYCINEAMIDE Light p + 10-FORMYL-THF Light p -> 5-P-RIBOSYL-N-FORMYLGLYCINEAMIDE Light p + THF Light p | several | - | - | -
ACETOLACTSYN_RXN_Light_p: ACETOLACTSYN-RXN Light p | 2 PYRUVATE Light p -> CARBON-DIOXIDE Light p + 2-ACETO-LACTATE Light p | several | - | - | -
CMPKI_RXN_Light_p: CMPKI-RXN Light p | CMP Light p + ATP Light p <-> CDP Light p + ADP Light p | several | - | - | -
CDPKIN_RXN_Light_p: CDPKIN-RXN Light p | ADP Light p + CTP Light p <-> ATP Light p + CDP Light p | several | - | - | -
RXN_9520_Light_p: RXN-9520 Light p | R-3-hydroxyhexanoyl-ACPs Light p -> Hex-2-enoyl-ACPs Light p | several | - | - | -
RXN_9648_Light_p: RXN-9648 Light p | MALONYL-COA Light p + Butanoyl-ACPs Light p -> CO-A Light p + CARBON-DIOXIDE Light p + 3-oxo-hexanoyl-ACPs Light p | several | - | - | -
PABASYN_RXN_Light_p: PABASYN-RXN Light p | CHORISMATE Light p + GLN Light p -> GLT Light p + 4-AMINO-4-DEOXYCHORISMATE Light p | several | - | - | -
ADCLY_RXN_Light_p: ADCLY-RXN Light p | 4-AMINO-4-DEOXYCHORISMATE Light p -> P-AMINO-BENZOATE Light p + PYRUVATE Light p | several | - | - | -
P_AMINO_BENZOATE_Light_pc: P-AMINO-BENZOATE Light pc | P-AMINO-BENZOATE Light p <-> P-AMINO-BENZOATE Light c | several | - | - | -
P_AMINO_BENZOATE_Light_mc: P-AMINO-BENZOATE Light mc | P-AMINO-BENZOATE Light m <-> P-AMINO-BENZOATE Light c | several | - | - | -
PRPPAMIDOTRANS_RXN_Light_p: PRPPAMIDOTRANS-RXN Light p | GLN Light p + PRPP Light p -> 5-P-BETA-D-RIBOSYL-AMINE Light p + GLT Light p + PPI Light p | several | - | - | -
UROGENIIISYN_RXN_Light_p: UROGENIIISYN-RXN Light p | HYDROXYMETHYLBILANE Light p -> UROPORPHYRINOGEN-III Light p | several | - | - | -
UROGENDECARBOX_RXN_Light_p: UROGENDECARBOX-RXN Light p | UROPORPHYRINOGEN-III Light p -> 4 CARBON-DIOXIDE Light p + COPROPORPHYRINOGEN III Light p | several | - | - | -
RXN0_5114_Light_p: RXN0-5114 Light p | 3-P-SERINE Light p -> SER Light p + Pi Light p | several | - | - | -
RXN0_2382_Light_p: RXN0-2382 Light p | INDOLE Light p + SER Light p -> TRP Light p | several | - | - | -
PHOSPHORIBULOKINASE_RXN_Light_p: PHOSPHORIBULOKINASE-RXN Light p | ATP Light p + RIBULOSE-5P Light p -> D-RIBULOSE-15-P2 Light p + ADP Light p | several | - | - | -
RIB5PISOM_RXN_Light_p: RIB5PISOM-RXN Light p | RIBOSE-5P Light p <-> RIBULOSE-5P Light p | several | - | - | -
RIBULP3EPIM_RXN_Light_p: RIBULP3EPIM-RXN Light p | RIBULOSE-5P Light p <-> XYLULOSE-5-PHOSPHATE Light p | several | - | - | -
SHIKIMATE_KINASE_RXN_Light_p: SHIKIMATE-KINASE-RXN Light p | ATP Light p + SHIKIMATE Light p -> ADP Light p + SHIKIMATE-5P Light p | several | - | - | -
PEPDEPHOS_RXN_Light_p: PEPDEPHOS-RXN Light p | PHOSPHO-ENOL-PYRUVATE Light p + ADP Light p -> PYRUVATE Light p + ATP Light p | several | - | - | -
RXN_1241__NAD__Light_c: RXN-1241-(NAD) Light c | NAD Light c + CONIFERYL-ALDEHYDE Light c -> NADH Light c + FERULIC-ACID Light c | several | - | - | -
RXN0_901_Light_c: RXN0-901 Light c | NAD Light c + XANTHINE Light c -> NADH Light c + URATE Light c | several | - | - | -
UGD_RXN_Light_c: UGD-RXN Light c | 2 NAD Light c + UDP-GLUCOSE Light c -> UDP-GLUCURONATE Light c + 2 NADH Light c | several | - | - | -
UDP_GLUCURONATE_DECARBOXYLASE_RXN_Light_c: UDP-GLUCURONATE-DECARBOXYLASE-RXN Light c | UDP-GLUCURONATE Light c -> UDP-D-XYLOSE Light c + CARBON-DIOXIDE Light c | several | - | - | -
RXN_9104_Light_c: RXN-9104 Light c | UDP-D-XYLOSE Light c -> UDP Light c + XYLAN Light c | several | - | - | -
NMNNUCLEOSID_RXN_Light_c: NMNNUCLEOSID-RXN Light c | NICOTINAMIDE NUCLEOTIDE Light c -> RIBOSE-5P Light c + NIACINAMIDE Light c | several | - | - | -
RXN_5841_Light_c: RXN-5841 Light c | NICOTINAMIDE NUCLEOTIDE Light c -> Pi Light c + NICOTINAMIDE RIBOSE Light c | several | - | - | -
RXN_8441_Light_c: RXN-8441 Light c | NICOTINAMIDE RIBOSE Light c -> RIBOSE Light c + NIACINAMIDE Light c | several | - | - | -
XMPXAN_RXN_Light_c: XMPXAN-RXN Light c | XANTHOSINE-5-PHOSPHATE Light c -> XANTHOSINE Light c + Pi Light c | several | - | - | -
RXN0_363_Light_c: RXN0-363 Light c | XANTHOSINE Light c -> RIBOSE Light c + XANTHINE Light c | several | - | - | -
RXN_2601_Light_c: RXN-2601 Light c | P-COUMAROYL-COA Light c + QUINATE Light c -> CO-A Light c + 4-COUMAROYLQUINATE Light c | several | - | - | -
FUM_H__rev_Light_vc: FUM H+ rev Light vc | 2 Pumped-PROTON Light v + FUM Light c -> FUM Light v | several | - | - | -
FUM_H__Light_vc: FUM H+ Light vc | FUM Light v -> FUM Light c | several | - | - | -
RXN_9929_Light_c: RXN-9929 Light c | DI-H-OROTATE Light c + FUM Light c -> SUC Light c + OROTATE Light c | several | - | - | -
OROTATE_Light_pc | OROTATE Light p <-> OROTATE Light c | several | - | - | -
ACETYLORNDEACET_RXN_Light_p: ACETYLORNDEACET-RXN Light p | N-ALPHA-ACETYLORNITHINE Light p -> ACET Light p + L-ORNITHINE Light p | several | - | - | -
OXALODECARB_RXN_Light_p: OXALODECARB-RXN Light p | OXALACETIC ACID Light p -> CARBON-DIOXIDE Light p + PYRUVATE Light p | several | - | - | -
DIAMINOPIMEPIM_RXN_Light_p: DIAMINOPIMEPIM-RXN Light p | LL-DIAMINOPIMELATE Light p -> MESO-DIAMINOPIMELATE Light p | several | - | - | -
DIAMINOPIMDECARB_RXN_Light_p: DIAMINOPIMDECARB-RXN Light p | MESO-DIAMINOPIMELATE Light p -> LYS Light p + CARBON-DIOXIDE Light p | several | - | - | -
MALIC_NAD_RXN_Light_m: MALIC-NAD-RXN Light m | MAL Light m + NAD Light m -> CARBON-DIOXIDE Light m + PYRUVATE Light m + NADH Light m | several | - | - | -
RXN66_3_Light_m: RXN66-3 Light m | ACETALD Light m + NAD Light m -> ACET Light m + NADH Light m | several | - | - | -
SUCCINYL_COA_HYDROLASE_RXN_Light_m: SUCCINYL-COA-HYDROLASE-RXN Light m | SUC-COA Light m -> SUC Light m + CO-A Light m | several | - | - | -
CIT_H__rev_Light_vc: CIT H+ rev Light vc | CIT Light c + 3 Pumped-PROTON Light v -> CIT Light v | several | - | - | -
CIT_H__Light_vc: CIT H+ Light vc | CIT Light v -> CIT Light c | several | - | - | -
THREO_DS_ISO_CITRATE_Light_xc: THREO-DS-ISO-CITRATE Light xc | THREO-DS-ISO-CITRATE Light x <-> THREO-DS-ISO-CITRATE Light c | several | - | - | -
RXN_7251_Light_c: RXN-7251 Light c | CPD-6747 Light c -> D-MYO-INOSITOL-1-MONOPHOSPHATE Light c + Pi Light c | several | - | - | -
RXN0_5408_Light_c: RXN0-5408 Light c | D-MYO-INOSITOL-1-MONOPHOSPHATE Light c -> Pi Light c + MYO-INOSITOL Light c | several | - | - | -
RXN_7303_Light_c: RXN-7303 Light c | CPD-6781 Light c -> Pi Light c + CPD-6782 Light c | several | - | - | -
RXN_7304_Light_c: RXN-7304 Light c | CPD-6782 Light c -> CPD-6783 Light c + Pi Light c | several | - | - | -
RXN_7305_Light_c: RXN-7305 Light c | CPD-6783 Light c -> CPD-6746 Light c + Pi Light c | several | - | - | -
RXN_10941_Light_c: RXN-10941 Light c | MI-HEXAKISPHOSPHATE Light c -> Pi Light c + CPD-6661 Light c | several | - | - | -
RXN_7186_Light_c: RXN-7186 Light c | ATP Light c + CPD-6661 Light c -> ADP Light c + MI-HEXAKISPHOSPHATE Light c | several | - | - | -
RXN_10944_Light_c: RXN-10944 Light c | MI-HEXAKISPHOSPHATE Light c -> Pi Light c + CPD-1107 Light c | several | - | - | -
RXN_7241_Light_c: RXN-7241 Light c | MI-HEXAKISPHOSPHATE Light c -> CPD-6741 Light c + Pi Light c | several | - | - | -
RXN_7242_Light_c: RXN-7242 Light c | CPD-6741 Light c -> CPD-6742 Light c + Pi Light c | several | - | - | -
RXN_7244_Light_c: RXN-7244 Light c | CPD-6742 Light c -> Pi Light c + CPD-6744 Light c | several | - | - | -
RXN_7245_Light_c: RXN-7245 Light c | CPD-6744 Light c -> Pi Light c + CPD-6747 Light c | several | - | - | -
RXN_7247_Light_c: RXN-7247 Light c | CPD-6741 Light c -> CPD-6743 Light c + Pi Light c | several | - | - | -
RXN_7248_Light_c: RXN-7248 Light c | CPD-6743 Light c -> CPD-6745 Light c + Pi Light c | several | - | - | -
RXN_7249_Light_c: RXN-7249 Light c | CPD-6743 Light c -> CPD-6744 Light c + Pi Light c | several | - | - | -
RXN0_1001_Light_c: RXN0-1001 Light c | MI-HEXAKISPHOSPHATE Light c -> Pi Light c + CPD-534 Light c | several | - | - | -
RXN_7243_Light_c: RXN-7243 Light c | CPD-534 Light c -> CPD-6742 Light c + Pi Light c | several | - | - | -
ADENOSINE_KINASE_RXN_Light_c: ADENOSINE-KINASE-RXN Light c | ATP Light c + ADENOSINE Light c -> ADP Light c + AMP Light c | several | - | - | -
ADENOSINE_NUCLEOSIDASE_RXN_Light_c: ADENOSINE-NUCLEOSIDASE-RXN Light c | ADENOSINE Light c -> RIBOSE Light c + ADENINE Light c | several | - | - | -
MEVALONATE_KINASE_RXN_Light_c: MEVALONATE-KINASE-RXN Light c | ATP Light c + MEVALONATE Light c -> CPD-499 Light c + ADP Light c | several | - | - | -
CPD_499_Light_xc: CPD-499 Light xc | CPD-499 Light x <-> CPD-499 Light c | several | - | - | -
GUANOSINEKIN_RXN_Light_c: GUANOSINEKIN-RXN Light c | ATP Light c + GUANOSINE Light c -> ADP Light c + GMP Light c | several | - | - | -
RXN0_366_Light_c: RXN0-366 Light c | GUANOSINE Light c -> RIBOSE Light c + GUANINE Light c | several | - | - | -
GUANINE_DEAMINASE_RXN_Light_c: GUANINE-DEAMINASE-RXN Light c | GUANINE Light c -> AMMONIA Light c + XANTHINE Light c | several | - | - | -
IMIDPHOSDEHYD_RXN_Light_p: IMIDPHOSDEHYD-RXN Light p | D-ERYTHRO-IMIDAZOLE-GLYCEROL-P Light p -> IMIDAZOLE-ACETOL-P Light p | several | - | - | -
OROPRIBTRANS_RXN_Light_p: OROPRIBTRANS-RXN Light p | OROTATE Light p + PRPP Light p -> OROTIDINE-5-PHOSPHATE Light p + PPI Light p | several | - | - | -
OROTPDECARB_RXN_Light_p: OROTPDECARB-RXN Light p | OROTIDINE-5-PHOSPHATE Light p -> CARBON-DIOXIDE Light p + UMP Light p | several | - | - | -
UMPKI_RXN_Light_p: UMPKI-RXN Light p | ATP Light p + UMP Light p <-> ADP Light p + UDP Light p | several | - | - | -
UDPKIN_RXN_Light_p: UDPKIN-RXN Light p | ATP Light p + UDP Light p <-> UTP Light p + ADP Light p | several | - | - | -
ADPREDUCT_RXN_Light_c: ADPREDUCT-RXN Light c | Red-Thioredoxin Light c + ADP Light c -> DADP Light c + Ox-Thioredoxin Light c | several | - | - | -
GDPREDUCT_RXN_Light_c: GDPREDUCT-RXN Light c | GDP Light c + Red-Thioredoxin Light c -> DGDP Light c + Ox-Thioredoxin Light c | several | - | - | -
RXN4FS_7_Light_c: RXN4FS-7 Light c | P-COUMAROYL-COA Light c -> CAFFEOYL-COA Light c | several | - | - | -
RXN0_6491_Light_c: RXN0-6491 Light c | DI-H-OROTATE Light c + UBIQUINONE Light c -> OROTATE Light c + UBIQUINOL Light c | several | - | - | -
RXN0_2381_Light_p: RXN0-2381 Light p | INDOLE-3-GLYCEROL-P Light p -> GAP Light p + INDOLE Light p | several | - | - | -
CHORISMATEMUT_RXN_Light_p: CHORISMATEMUT-RXN Light p | CHORISMATE Light p -> PREPHENATE Light p | several | - | - | -
CA_2_rev_Light_vc: CA+2 rev Light vc | CA+2 Light c + 3 Pumped-PROTON Light v -> CA+2 Light v | several | - | - | -
K__rev_Light_vc: K+ rev Light vc | K+ Light c + Pumped-PROTON Light v -> K+ Light v | several | - | - | -
MG_2_rev_Light_vc: MG+2 rev Light vc | MG+2 Light c + 2 Pumped-PROTON Light v -> MG+2 Light v | several | - | - | -
NITRATE_H__rev_Light_vc: NITRATE H+ rev Light vc | 2 NITRATE Light c + Pumped-PROTON Light v -> 2 NITRATE Light v | several | - | - | -
NITRATE_Light_vc | NITRATE Light v -> NITRATE Light c | several | - | - | -
NO3_Light_tx | 2 Pumped-PROTON Light c <-> NITRATE Light c | several | - | - | -
RXN_11626_Light_c: RXN-11626 Light c | CTP Light c + CPD-12587 Light c -> FARNESYL-PP Light c + CDP Light c | several | - | - | -
RXN_8617_Light_c: RXN-8617 Light c | FARNESYL-PP Light c -> 2-TRANS6-TRANS-FARNESOL Light c + PPI Light c | several | - | - | -
RXN_12304_Light_c: RXN-12304 Light c | 2-TRANS6-TRANS-FARNESOL Light c + ATP Light c -> ADP Light c + CPD-12587 Light c | several | - | - | -
RXN_12195_Light_c: RXN-12195 Light c | CTP Light c -> CDP Light c + Pi Light c | several | - | - | -
RXN_12200_Light_c: RXN-12200 Light c | CTP Light c -> CMP Light c + 2 Pi Light c | several | - | - | -
CELLULOSE_SYNTHASE_UDP_FORMING_RXN_Light_c: CELLULOSE-SYNTHASE-UDP-FORMING-RXN Light c | UDP-GLUCOSE Light c -> UDP Light c + CELLULOSE Light c | several | - | - | -
RXN_7022_Light_c: RXN-7022 Light c | CPD-6366 Light c + UDP-GLUCOSE Light c -> CPD-6562 Light c + UDP Light c | several | - | - | -
RXN_7082_Light_c: RXN-7082 Light c | CPD-6562 Light c -> CPD-6366 Light c + GLC Light c | several | - | - | -
RXN_8155_Light_c: RXN-8155 Light c | CPD-693 Light c + UDP-GLUCOSE Light c -> CPD-7727 Light c + UDP Light c | several | - | - | -
RXN_11469_Light_c: RXN-11469 Light c | CPD-7727 Light c -> GLC Light c + CPD-693 Light c | several | - | - | -
SINAPATE_1_GLUCOSYLTRANSFERASE_RXN_Light_c: SINAPATE-1-GLUCOSYLTRANSFERASE-RXN Light c | SINAPATE Light c + UDP-GLUCOSE Light c -> UDP Light c + 1-O-SINAPOYL-BETA-D-GLUCOSE Light c | several | - | - | -
RXN_11502_Light_c: RXN-11502 Light c | CPD-1099 Light c -> SUCROSE Light c + ALPHA-D-GALACTOSE Light c | several | - | - | -
RXN_8287_Light_c: RXN-8287 Light c | 2 CPD-1099 Light c -> SUCROSE Light c + CPD-170 Light c | several | - | - | -
SUCROSE_PHOSPHATASE_RXN_Light_c: SUCROSE-PHOSPHATASE-RXN Light c | SUCROSE-6P Light c -> SUCROSE Light c + Pi Light c | several | - | - | -
SINAPINE_ESTERASE_RXN_Light_c: SINAPINE-ESTERASE-RXN Light c | O-SINAPOYLCHOLINE Light c -> CHOLINE Light c + SINAPATE Light c | several | - | - | -
CHOLINE_KINASE_RXN_Light_c: CHOLINE-KINASE-RXN Light c | ATP Light c + CHOLINE Light c -> PHOSPHORYL-CHOLINE Light c + ADP Light c | several | - | - | -
RXN_7913_Light_c: RXN-7913 Light c | ATP Light c + DCMP Light c <-> ADP Light c + DCDP Light c | several | - | - | -
P_PANTOCYSDECARB_RXN_Light_c: P-PANTOCYSDECARB-RXN Light c | R-4-PHOSPHOPANTOTHENOYL-L-CYSTEINE Light c -> CARBON-DIOXIDE Light c + PANTETHEINE-P Light c | several | - | - | -
ACETATE__COA_LIGASE_RXN_Light_x: ACETATE--COA-LIGASE-RXN Light x | CO-A Light x + ACET Light x + ATP Light x -> AMP Light x + ACETYL-COA Light x + PPI Light x | several | - | - | -
MALSYN_RXN_Light_x: MALSYN-RXN Light x | ACETYL-COA Light x + GLYOX Light x -> MAL Light x + CO-A Light x | several | - | - | -
MALATE_DEH_RXN_Light_x: MALATE-DEH-RXN Light x | NAD Light x + MAL Light x <-> NADH Light x + OXALACETIC ACID Light x | several | - | - | -
1_6_5_4_RXN_Light_x: 1.6.5.4-RXN Light x | NADH Light x + 2 CPD-318 Light x -> 2 ASCORBATE Light x + NAD Light x | several | - | - | -
L_ASCORBATE_PEROXIDASE_RXN_Light_x: L-ASCORBATE-PEROXIDASE-RXN Light x | HYDROGEN-PEROXIDE Light x + ASCORBATE Light x -> L-DEHYDRO-ASCORBATE Light x | several | - | - | -
1_8_5_1_RXN_Light_x: 1.8.5.1-RXN Light x | 2 GLUTATHIONE Light x + L-DEHYDRO-ASCORBATE Light x -> ASCORBATE Light x + OXIDIZED-GLUTATHIONE Light x | several | - | - | -
RXN_3521_Light_x: RXN-3521 Light x | 2 ASCORBATE Light x + HYDROGEN-PEROXIDE Light x -> 2 CPD-318 Light x | several | - | - | -
RXN_3522_Light_x: RXN-3522 Light x | NADPH Light x + 2 CPD-318 Light x -> 2 ASCORBATE Light x + NADP Light x | several | - | - | -
ISOCITDEH_RXN_Light_x: ISOCITDEH-RXN Light x | NADP Light x + THREO-DS-ISO-CITRATE Light x <-> CARBON-DIOXIDE Light x + 2-KETOGLUTARATE Light x + NADPH Light x | several | - | - | -
ALANINE_AMINOTRANSFERASE_RXN_Light_x: ALANINE-AMINOTRANSFERASE-RXN Light x | L-ALPHA-ALANINE Light x + 2-KETOGLUTARATE Light x <-> GLT Light x + PYRUVATE Light x | several | - | - | -
ASPAMINOTRANS_RXN_Light_x: ASPAMINOTRANS-RXN Light x | L-ASPARTATE Light x + 2-KETOGLUTARATE Light x <-> OXALACETIC ACID Light x + GLT Light x | several | - | - | -
GLYCINE_AMINOTRANSFERASE_RXN_Light_x: GLYCINE-AMINOTRANSFERASE-RXN Light x | GLT Light x + GLYOX Light x <-> 2-KETOGLUTARATE Light x + GLY Light x | several | - | - | -
GLUTATHIONE_REDUCT_NADPH_RXN_Light_x: GLUTATHIONE-REDUCT-NADPH-RXN Light x | OXIDIZED-GLUTATHIONE Light x + NADPH Light x -> NADP Light x + 2 GLUTATHIONE Light x | several | - | - | -
NADPHoxx_Light_tx | NADP Light x <-> 0.5 OXYGEN-MOLECULE Light x + NADPH Light x | several | - | - | -
RXN_969_Light_x: RXN-969 Light x | OXYGEN-MOLECULE Light x + GLYCOLLATE Light x -> HYDROGEN-PEROXIDE Light x + GLYOX Light x | several | - | - | -
ALANINE__GLYOXYLATE_AMINOTRANSFERASE_RXN_Light_x: ALANINE--GLYOXYLATE-AMINOTRANSFERASE-RXN Light x | L-ALPHA-ALANINE Light x + GLYOX Light x -> GLY Light x + PYRUVATE Light x | several | - | - | -
GLYOX_Light_xc | GLYOX Light x <-> GLYOX Light c | several | - | - | -
GLYOX_Light_pc | GLYOX Light p <-> GLYOX Light c | several | - | - | -
SERINE_GLYOXYLATE_AMINOTRANSFERASE_RXN_Light_x: SERINE-GLYOXYLATE-AMINOTRANSFERASE-RXN Light x | GLYOX Light x + SER Light x -> GLY Light x + OH-PYR Light x | several | - | - | -
HYDROXYPYRUVATE_REDUCTASE_RXN__NAD__Light_x: HYDROXYPYRUVATE-REDUCTASE-RXN-(NAD) Light x | NADH Light x + OH-PYR Light x -> GLYCERATE Light x + NAD Light x | several | - | - | -
CATAL_RXN_Light_x: CATAL-RXN Light x | 2 HYDROGEN-PEROXIDE Light x -> OXYGEN-MOLECULE Light x | several | - | - | -
URATE_OXIDASE_RXN_Light_x: URATE-OXIDASE-RXN Light x | OXYGEN-MOLECULE Light x + URATE Light x -> HYDROGEN-PEROXIDE Light x + 5-HYDROXYISOURATE Light x | several | - | - | -
3_5_2_17_RXN_Light_x: 3.5.2.17-RXN Light x | 5-HYDROXYISOURATE Light x -> CPD-5821 Light x | several | - | - | -
RXN_6201_Light_x: RXN-6201 Light x | CPD-5821 Light x -> CARBON-DIOXIDE Light x + S-ALLANTOIN Light x | several | - | - | -
S_ALLANTOIN_Light_xc: S-ALLANTOIN Light xc | S-ALLANTOIN Light x <-> S-ALLANTOIN Light c | several | - | - | -
ALLANTOINASE_RXN_Light_c: ALLANTOINASE-RXN Light c | S-ALLANTOIN Light c -> ALLANTOATE Light c | several | - | - | -
ALLANTOATE_DEIMINASE_RXN_Light_c: ALLANTOATE-DEIMINASE-RXN Light c | ALLANTOATE Light c -> CPD0-2298 Light c + AMMONIA Light c + CARBON-DIOXIDE Light c | several | - | - | -
URUR_RXN_Light_c: URUR-RXN Light c | CPD0-2298 Light c -> CPD-1091 Light c + AMMONIA Light c | several | - | - | -
UREIDOGLYCOLATE_HYDROLASE_RXN_Light_c: UREIDOGLYCOLATE-HYDROLASE-RXN Light c | CPD-1091 Light c -> CARBON-DIOXIDE Light c + GLYOX Light c + 2 AMMONIA Light c | several | - | - | -
UREIDOGLYCOLATE_LYASE_RXN_Light_c: UREIDOGLYCOLATE-LYASE-RXN Light c | CPD-1091 Light c -> UREA Light c + GLYOX Light c | several | - | - | -
ALLANTOICASE_RXN_Light_c: ALLANTOICASE-RXN Light c | ALLANTOATE Light c -> UREA Light c + CPD-1091 Light c | several | - | - | -
RXN_3523_Light_x: RXN-3523 Light x | 2 CPD-318 Light x -> L-DEHYDRO-ASCORBATE Light x + ASCORBATE Light x | several | - | - | -
INORGPYROPHOSPHAT_RXN_Light_x: INORGPYROPHOSPHAT-RXN Light x | PPI Light x -> 2 Pi Light x | several | - | - | -
PALMITATE_Light_xc | 2 ATP Light c + PALMITATE Light x -> PALMITATE Light c + 2 Pi Light c + 2 ADP Light c | several | - | - | -
ADENYL_KIN_RXN_Dark_c: ADENYL-KIN-RXN Dark c | ATP Dark c + AMP Dark c <-> 2 ADP Dark c | several | - | - | -
ADENYL_KIN_RXN_Dark_m: ADENYL-KIN-RXN Dark m | ATP Dark m + AMP Dark m <-> 2 ADP Dark m | several | - | - | -
ADENYL_KIN_RXN_Dark_p: ADENYL-KIN-RXN Dark p | AMP Dark p + ATP Dark p <-> 2 ADP Dark p | several | - | - | -
ADENYL_KIN_RXN_Light_c: ADENYL-KIN-RXN Light c | AMP Light c + ATP Light c <-> 2 ADP Light c | several | - | - | -
ADENYL_KIN_RXN_Light_m: ADENYL-KIN-RXN Light m | AMP Light m + ATP Light m <-> 2 ADP Light m | several | - | - | -
ADENYL_KIN_RXN_Light_p: ADENYL-KIN-RXN Light p | ATP Light p + AMP Light p <-> 2 ADP Light p | several | - | - | -
ADP_Dark_pc | ADP Dark p <-> ADP Dark c | several | - | - | -
ADP_Light_pc | ADP Light p <-> ADP Light c | several | - | - | -
AMINO_OH_HYDROXYMETHYL_DIHYDROPTERIDINE_Dark_mc: AMINO-OH-HYDROXYMETHYL-DIHYDROPTERIDINE Dark mc | AMINO-OH-HYDROXYMETHYL-DIHYDROPTERIDINE Dark m <-> AMINO-OH-HYDROXYMETHYL-DIHYDROPTERIDINE Dark c | several | - | - | -
AMINO_OH_HYDROXYMETHYL_DIHYDROPTERIDINE_Light_mc: AMINO-OH-HYDROXYMETHYL-DIHYDROPTERIDINE Light mc | AMINO-OH-HYDROXYMETHYL-DIHYDROPTERIDINE Light m <-> AMINO-OH-HYDROXYMETHYL-DIHYDROPTERIDINE Light c | several | - | - | -
AMP_DEAMINASE_RXN_Dark_c: AMP-DEAMINASE-RXN Dark c | AMP Dark c -> IMP Dark c + AMMONIA Dark c | several | - | - | -
RXN_7607_Dark_c: RXN-7607 Dark c | IMP Dark c -> INOSINE Dark c + Pi Dark c | several | - | - | -
AMP_DEAMINASE_RXN_Light_c: AMP-DEAMINASE-RXN Light c | AMP Light c -> IMP Light c + AMMONIA Light c | several | - | - | -
RXN_7607_Light_c: RXN-7607 Light c | IMP Light c -> INOSINE Light c + Pi Light c | several | - | - | -
AMP_DEPHOSPHORYLATION_RXN_Dark_c: AMP-DEPHOSPHORYLATION-RXN Dark c | AMP Dark c -> Pi Dark c + ADENOSINE Dark c | several | - | - | -
AMP_DEPHOSPHORYLATION_RXN_Light_c: AMP-DEPHOSPHORYLATION-RXN Light c | AMP Light c -> ADENOSINE Light c + Pi Light c | several | - | - | -
AMP_ATP_Dark_xc | ATP Dark c + AMP Dark x <-> ATP Dark x + AMP Dark c | several | - | - | -
AMP_ATP_Light_xc | ATP Light c + AMP Light x <-> ATP Light x + AMP Light c | several | - | - | -
AMP_Dark_pc | AMP Dark p <-> AMP Dark c | several | - | - | -
AMP_Light_pc | AMP Light p <-> AMP Light c | several | - | - | -
APYRASE_RXN_Dark_c: APYRASE-RXN Dark c | ATP Dark c -> 2 Pi Dark c + AMP Dark c | several | - | - | -
APYRASE_RXN_Light_c: APYRASE-RXN Light c | ATP Light c -> AMP Light c + 2 Pi Light c | several | - | - | -
ARGINASE_RXN_Dark_m: ARGINASE-RXN Dark m | ARG Dark m -> UREA Dark m + L-ORNITHINE Dark m | several | - | - | -
ARGINASE_RXN_Light_m: ARGINASE-RXN Light m | ARG Light m -> UREA Light m + L-ORNITHINE Light m | several | - | - | -
ASPARTATEKIN_RXN_Dark_p: ASPARTATEKIN-RXN Dark p | ATP Dark p + L-ASPARTATE Dark p -> L-BETA-ASPARTYL-P Dark p + ADP Dark p | several | - | - | -
ASPARTATEKIN_RXN_Light_p: ASPARTATEKIN-RXN Light p | ATP Light p + L-ASPARTATE Light p -> L-BETA-ASPARTYL-P Light p + ADP Light p | several | - | - | -
ATP_ADP_Dark_mc | ADP Dark c + ATP Dark m <-> ADP Dark m + ATP Dark c | several | - | - | -
ATP_ADP_Dark_xc | ADP Dark c + ATP Dark x <-> ATP Dark c + ADP Dark x | several | - | - | -
ATP_ADP_Light_mc | ADP Light c + ATP Light m <-> ADP Light m + ATP Light c | several | - | - | -
ATP_ADP_Light_xc | ADP Light c + ATP Light x <-> ADP Light x + ATP Light c | several | - | - | -
ATP_AMP_Dark_mc | AMP Dark c + ATP Dark m <-> ATP Dark c + AMP Dark m | several | - | - | -
ATP_AMP_Light_mc | AMP Light c + ATP Light m <-> AMP Light m + ATP Light c | several | - | - | -
ATP_Dark_pc | ATP Dark p <-> ATP Dark c | several | - | - | -
ATP_Light_pc | ATP Light p <-> ATP Light c | several | - | - | -
CARBAMATE_KINASE_RXN_Dark_m: CARBAMATE-KINASE-RXN Dark m | CARBAMOYL-P Dark m + ADP Dark m -> AMMONIA Dark m + ATP Dark m + CARBON-DIOXIDE Dark m | several | - | - | -
CARBAMATE_KINASE_RXN_Light_m: CARBAMATE-KINASE-RXN Light m | CARBAMOYL-P Light m + ADP Light m -> CARBON-DIOXIDE Light m + ATP Light m + AMMONIA Light m | several | - | - | -
DCMP_DEAMINASE_RXN_Dark_c: DCMP-DEAMINASE-RXN Dark c | DCMP Dark c -> AMMONIA Dark c + DUMP Dark c | several | - | - | -
DCMP_DEAMINASE_RXN_Light_c: DCMP-DEAMINASE-RXN Light c | DCMP Light c -> DUMP Light c + AMMONIA Light c | several | - | - | -
DNA_Processing_Dark_c | 1.372 ATP Dark c -> 1.372 Pi Dark c + 1.372 ADP Dark c + DNA-processing-cost Dark c | several | - | - | -
DNA_Processing_Light_c | 1.372 ATP Light c -> 1.372 ADP Light c + DNA-processing-cost Light c + 1.372 Pi Light c | several | - | - | -
GDPKIN_RXN_Dark_c: GDPKIN-RXN Dark c | ATP Dark c + GDP Dark c <-> ADP Dark c + GTP Dark c | several | - | - | -
GDPKIN_RXN_Dark_m: GDPKIN-RXN Dark m | ATP Dark m + GDP Dark m <-> ADP Dark m + GTP Dark m | several | - | - | -
GDPKIN_RXN_Dark_p: GDPKIN-RXN Dark p | GDP Dark p + ATP Dark p <-> GTP Dark p + ADP Dark p | several | - | - | -
GDPKIN_RXN_Light_c: GDPKIN-RXN Light c | ATP Light c + GDP Light c <-> GTP Light c + ADP Light c | several | - | - | -
GDPKIN_RXN_Light_m: GDPKIN-RXN Light m | GDP Light m + ATP Light m <-> ADP Light m + GTP Light m | several | - | - | -
GDPKIN_RXN_Light_p: GDPKIN-RXN Light p | ATP Light p + GDP Light p <-> GTP Light p + ADP Light p | several | - | - | -
GDPPYPHOSKIN_RXN_Dark_c: GDPPYPHOSKIN-RXN Dark c | ATP Dark c + GDP Dark c -> AMP Dark c + GUANOSINE-5DP-3DP Dark c | several | - | - | -
PPGPPSYN_RXN_Dark_c: PPGPPSYN-RXN Dark c | GUANOSINE-5DP-3DP Dark c -> GDP Dark c + PPI Dark c | several | - | - | -
GDPPYPHOSKIN_RXN_Light_c: GDPPYPHOSKIN-RXN Light c | ATP Light c + GDP Light c -> GUANOSINE-5DP-3DP Light c + AMP Light c | several | - | - | -
PPGPPSYN_RXN_Light_c: PPGPPSYN-RXN Light c | GUANOSINE-5DP-3DP Light c -> PPI Light c + GDP Light c | several | - | - | -
GLU_LightDark | GLU Light c -> GLT Dark c | several | - | - | -
GLY3KIN_RXN_Dark_p: GLY3KIN-RXN Dark p | ATP Dark p + GLYCERATE Dark p -> G3P Dark p + ADP Dark p | several | - | - | -
GLY3KIN_RXN_Light_p: GLY3KIN-RXN Light p | GLYCERATE Light p + ATP Light p -> ADP Light p + G3P Light p | several | - | - | -
GTP_CYCLOHYDRO_I_RXN_Dark_c: GTP-CYCLOHYDRO-I-RXN Dark c | GTP Dark c -> FORMATE Dark c + DIHYDRONEOPTERIN-P3 Dark c | several | - | - | -
H2NEOPTERINP3PYROPHOSPHOHYDRO_RXN_Dark_c: H2NEOPTERINP3PYROPHOSPHOHYDRO-RXN Dark c | DIHYDRONEOPTERIN-P3 Dark c -> PPI Dark c + DIHYDRONEOPTERIN-P Dark c | several | - | - | -
DIHYDRONEOPTERIN_MONO_P_DEPHOS_RXN_Dark_c: DIHYDRONEOPTERIN-MONO-P-DEPHOS-RXN Dark c | DIHYDRONEOPTERIN-P Dark c -> DIHYDRO-NEO-PTERIN Dark c + Pi Dark c | several | - | - | -
H2NEOPTERINALDOL_RXN_Dark_c: H2NEOPTERINALDOL-RXN Dark c | DIHYDRO-NEO-PTERIN Dark c -> GLYCOLALDEHYDE Dark c + AMINO-OH-HYDROXYMETHYL-DIHYDROPTERIDINE Dark c | several | - | - | -
GTP_CYCLOHYDRO_I_RXN_Light_c: GTP-CYCLOHYDRO-I-RXN Light c | GTP Light c -> DIHYDRONEOPTERIN-P3 Light c + FORMATE Light c | several | - | - | -
H2NEOPTERINP3PYROPHOSPHOHYDRO_RXN_Light_c: H2NEOPTERINP3PYROPHOSPHOHYDRO-RXN Light c | DIHYDRONEOPTERIN-P3 Light c -> DIHYDRONEOPTERIN-P Light c + PPI Light c | several | - | - | -
DIHYDRONEOPTERIN_MONO_P_DEPHOS_RXN_Light_c: DIHYDRONEOPTERIN-MONO-P-DEPHOS-RXN Light c | DIHYDRONEOPTERIN-P Light c -> DIHYDRO-NEO-PTERIN Light c + Pi Light c | several | - | - | -
H2NEOPTERINALDOL_RXN_Light_c: H2NEOPTERINALDOL-RXN Light c | DIHYDRO-NEO-PTERIN Light c -> AMINO-OH-HYDROXYMETHYL-DIHYDROPTERIDINE Light c + GLYCOLALDEHYDE Light c | several | - | - | -
GTP_CYCLOHYDRO_II_RXN_Dark_c: GTP-CYCLOHYDRO-II-RXN Dark c | GTP Dark c -> PPI Dark c + DIAMINO-OH-PHOSPHORIBOSYLAMINO-PYR Dark c + FORMATE Dark c | several | - | - | -
RIBOFLAVINSYNDEAM_RXN_Dark_c: RIBOFLAVINSYNDEAM-RXN Dark c | DIAMINO-OH-PHOSPHORIBOSYLAMINO-PYR Dark c -> CPD-602 Dark c + AMMONIA Dark c | several | - | - | -
GTP_CYCLOHYDRO_II_RXN_Light_c: GTP-CYCLOHYDRO-II-RXN Light c | GTP Light c -> DIAMINO-OH-PHOSPHORIBOSYLAMINO-PYR Light c + PPI Light c + FORMATE Light c | several | - | - | -
RIBOFLAVINSYNDEAM_RXN_Light_c: RIBOFLAVINSYNDEAM-RXN Light c | DIAMINO-OH-PHOSPHORIBOSYLAMINO-PYR Light c -> CPD-602 Light c + AMMONIA Light c | several | - | - | -
H__ATP__rev_Dark_vc: H+(ATP) rev Dark vc | ATP Dark c -> Pi Dark c + ADP Dark c + 2 Pumped-PROTON Dark v | several | - | - | -
H__ATP__rev_Light_vc: H+(ATP) rev Light vc | ATP Light c -> Pi Light c + ADP Light c + 2 Pumped-PROTON Light v | several | - | - | -
H__ATPase_Dark_c: H+ ATPase Dark c | ATP Dark c -> Pumped-PROTON Dark c + ADP Dark c + Pi Dark c | several | - | - | -
Ca_Dark_tx | Pumped-PROTON Dark c <-> CA+2 Dark c | several | - | - | -
K_Dark_tx | Pumped-PROTON Dark c <-> K+ Dark c | several | - | - | -
Mg_Dark_tx | Pumped-PROTON Dark c <-> MG+2 Dark c | several | - | - | -
MG_2_Dark_pc: MG+2 Dark pc | MG+2 Dark p <-> MG+2 Dark c | several | - | - | -
Phloem_Loading_Dark_c | Pumped-PROTON Dark c -> Phloem-loading-cost Dark c | several | - | - | -
SO4_Dark_tx | 3 Pumped-PROTON Dark c <-> SULFATE Dark c | several | - | - | -
SO4_Dark_pc | SULFATE Dark p <-> SULFATE Dark c | several | - | - | -
SULFATE_ADENYLYLTRANS_RXN_Dark_c: SULFATE-ADENYLYLTRANS-RXN Dark c | ATP Dark c + SULFATE Dark c -> APS Dark c + PPI Dark c | several | - | - | -
ADENYLYLSULFATASE_RXN_Dark_c: ADENYLYLSULFATASE-RXN Dark c | APS Dark c -> SULFATE Dark c + AMP Dark c | several | - | - | -
SULFATE_Dark_vc | SULFATE Dark v <-> SULFATE Dark c | several | - | - | -
ADENYLYLSULFKIN_RXN_Dark_c: ADENYLYLSULFKIN-RXN Dark c | APS Dark c + ATP Dark c -> PAPS Dark c + ADP Dark c | several | - | - | -
PAPS_Dark_pc | PAPS Dark p <-> PAPS Dark c | several | - | - | -
H__ATPase_Light_c: H+ ATPase Light c | ATP Light c -> ADP Light c + Pumped-PROTON Light c + Pi Light c | several | - | - | -
Ca_Light_tx | Pumped-PROTON Light c <-> CA+2 Light c | several | - | - | -
K_Light_tx | Pumped-PROTON Light c <-> K+ Light c | several | - | - | -
Mg_Light_tx | Pumped-PROTON Light c <-> MG+2 Light c | several | - | - | -
MG_2_Light_pc: MG+2 Light pc | MG+2 Light p <-> MG+2 Light c | several | - | - | -
Phloem_Loading_Light_c | Pumped-PROTON Light c -> Phloem-loading-cost Light c | several | - | - | -
SO4_Light_tx | 3 Pumped-PROTON Light c <-> SULFATE Light c | several | - | - | -
SO4_Light_pc | SULFATE Light p <-> SULFATE Light c | several | - | - | -
SULFATE_ADENYLYLTRANS_RXN_Light_c: SULFATE-ADENYLYLTRANS-RXN Light c | ATP Light c + SULFATE Light c -> APS Light c + PPI Light c | several | - | - | -
ADENYLYLSULFATASE_RXN_Light_c: ADENYLYLSULFATASE-RXN Light c | APS Light c -> SULFATE Light c + AMP Light c | several | - | - | -
SULFATE_Light_vc | SULFATE Light v <-> SULFATE Light c | several | - | - | -
ADENYLYLSULFKIN_RXN_Light_c: ADENYLYLSULFKIN-RXN Light c | APS Light c + ATP Light c -> ADP Light c + PAPS Light c | several | - | - | -
PAPS_Light_pc | PAPS Light p <-> PAPS Light c | several | - | - | -
H2PTERIDINEPYROPHOSPHOKIN_RXN_Dark_m: H2PTERIDINEPYROPHOSPHOKIN-RXN Dark m | ATP Dark m + AMINO-OH-HYDROXYMETHYL-DIHYDROPTERIDINE Dark m -> DIHYDROPTERIN-CH2OH-PP Dark m + AMP Dark m | several | - | - | -
H2PTEROATESYNTH_RXN_Dark_m: H2PTEROATESYNTH-RXN Dark m | P-AMINO-BENZOATE Dark m + DIHYDROPTERIN-CH2OH-PP Dark m -> PPI Dark m + 7-8-DIHYDROPTEROATE Dark m | several | - | - | -
H2PTERIDINEPYROPHOSPHOKIN_RXN_Light_m: H2PTERIDINEPYROPHOSPHOKIN-RXN Light m | AMINO-OH-HYDROXYMETHYL-DIHYDROPTERIDINE Light m + ATP Light m -> DIHYDROPTERIN-CH2OH-PP Light m + AMP Light m | several | - | - | -
H2PTEROATESYNTH_RXN_Light_m: H2PTEROATESYNTH-RXN Light m | DIHYDROPTERIN-CH2OH-PP Light m + P-AMINO-BENZOATE Light m -> 7-8-DIHYDROPTEROATE Light m + PPI Light m | several | - | - | -
ISOCIT_CLEAV_RXN_Dark_x: ISOCIT-CLEAV-RXN Dark x | THREO-DS-ISO-CITRATE Dark x -> GLYOX Dark x + SUC Dark x | several | - | - | -
ISOCIT_CLEAV_RXN_Light_x: ISOCIT-CLEAV-RXN Light x | THREO-DS-ISO-CITRATE Light x -> SUC Light x + GLYOX Light x | several | - | - | -
PHOSMANMUT_RXN_Dark_c: PHOSMANMUT-RXN Dark c | MANNOSE-6P Dark c -> MANNOSE-1P Dark c | several | - | - | -
PHOSMANMUT_RXN_Light_c: PHOSMANMUT-RXN Light c | MANNOSE-6P Light c -> MANNOSE-1P Light c | several | - | - | -
PHOSPHOMEVALONATE_KINASE_RXN_Dark_x: PHOSPHOMEVALONATE-KINASE-RXN Dark x | CPD-499 Dark x + ATP Dark x -> ADP Dark x + CPD-641 Dark x | several | - | - | -
DIPHOSPHOMEVALONTE_DECARBOXYLASE_RXN_Dark_x: DIPHOSPHOMEVALONTE-DECARBOXYLASE-RXN Dark x | CPD-641 Dark x + ATP Dark x -> ADP Dark x + DELTA3-ISOPENTENYL-PP Dark x + Pi Dark x + CARBON-DIOXIDE Dark x | several | - | - | -
IPPISOM_RXN_Dark_x: IPPISOM-RXN Dark x | DELTA3-ISOPENTENYL-PP Dark x <-> CPD-4211 Dark x | several | - | - | -
PHOSPHOMEVALONATE_KINASE_RXN_Light_x: PHOSPHOMEVALONATE-KINASE-RXN Light x | CPD-499 Light x + ATP Light x -> ADP Light x + CPD-641 Light x | several | - | - | -
DIPHOSPHOMEVALONTE_DECARBOXYLASE_RXN_Light_x: DIPHOSPHOMEVALONTE-DECARBOXYLASE-RXN Light x | CPD-641 Light x + ATP Light x -> CARBON-DIOXIDE Light x + Pi Light x + ADP Light x + DELTA3-ISOPENTENYL-PP Light x | several | - | - | -
IPPISOM_RXN_Light_x: IPPISOM-RXN Light x | DELTA3-ISOPENTENYL-PP Light x <-> CPD-4211 Light x | several | - | - | -
Protein_Polymerisation_Dark_c | 2 GTP Dark c -> 2 GDP Dark c + 2 Pi Dark c + Protein-polymerisation-cost Dark c | several | - | - | -
Protein_Polymerisation_Light_c | 2 GTP Light c -> 2 Pi Light c + 2 GDP Light c + Protein-polymerisation-cost Light c | several | - | - | -
Protein_Processing_Dark_c | 0.306 ATP Dark c -> 0.306 Pi Dark c + 0.306 ADP Dark c + Protein-processing-cost Dark c | several | - | - | -
Protein_Processing_Light_c | 0.306 ATP Light c -> Protein-processing-cost Light c + 0.306 ADP Light c + 0.306 Pi Light c | several | - | - | -
Protein_Translocation_Dark_c | 1.445 ATP Dark c -> 1.445 Pi Dark c + 1.445 ADP Dark c + Protein-tranlocation-cost Dark c | several | - | - | -
Protein_Translocation_Light_c | 1.445 ATP Light c -> Protein-tranlocation-cost Light c + 1.445 ADP Light c + 1.445 Pi Light c | several | - | - | -
RNA_Processing_Dark_c | 0.4 ATP Dark c -> 0.4 Pi Dark c + 0.4 ADP Dark c + RNA-processing-cost Dark c | several | - | - | -
RNA_Processing_Light_c | 0.4 ATP Light c -> 0.4 ADP Light c + RNA-processing-cost Light c + 0.4 Pi Light c | several | - | - | -
RXN_10862_Dark_c: RXN-10862 Dark c | ADP Dark c -> AMP Dark c + Pi Dark c | several | - | - | -
RXN_10862_Light_c: RXN-10862 Light c | ADP Light c -> AMP Light c + Pi Light c | several | - | - | -
SULFATE_ADENYLYLTRANS_RXN_Dark_p: SULFATE-ADENYLYLTRANS-RXN Dark p | ATP Dark p + SULFATE Dark p -> APS Dark p + PPI Dark p | several | - | - | -
ADENYLYLSULFKIN_RXN_Dark_p: ADENYLYLSULFKIN-RXN Dark p | ATP Dark p + APS Dark p -> PAPS Dark p + ADP Dark p | several | - | - | -
SULFATE_ADENYLYLTRANS_RXN_Light_p: SULFATE-ADENYLYLTRANS-RXN Light p | ATP Light p + SULFATE Light p -> APS Light p + PPI Light p | several | - | - | -
ADENYLYLSULFKIN_RXN_Light_p: ADENYLYLSULFKIN-RXN Light p | ATP Light p + APS Light p -> PAPS Light p + ADP Light p | several | - | - | -
UBIQUINONE_UBIQUINOL_Dark_mc | UBIQUINOL Dark c + UBIQUINONE Dark m <-> UBIQUINOL Dark m + UBIQUINONE Dark c | several | - | - | -
UBIQUINONE_UBIQUINOL_Light_mc | UBIQUINOL Light c + UBIQUINONE Light m <-> UBIQUINOL Light m + UBIQUINONE Light c | several | - | - | -
2_7_1_139_RXN_Dark_c: 2.7.1.139-RXN Dark c | ATP Dark c + INOSITOL-1-3-4-TRIPHOSPHATE Dark c -> CPD-506 Dark c + ADP Dark c | several | - | - | -
RXN_8730_Dark_c: RXN-8730 Dark c | CPD-506 Dark c -> Pi Dark c + INOSITOL-1-3-4-TRIPHOSPHATE Dark c | several | - | - | -
2_7_1_139_RXN_Light_c: 2.7.1.139-RXN Light c | ATP Light c + INOSITOL-1-3-4-TRIPHOSPHATE Light c -> ADP Light c + CPD-506 Light c | several | - | - | -
RXN_8730_Light_c: RXN-8730 Light c | CPD-506 Light c -> INOSITOL-1-3-4-TRIPHOSPHATE Light c + Pi Light c | several | - | - | -
3_1_3_74_RXN_Dark_c: 3.1.3.74-RXN Dark c | PYRIDOXAL PHOSPHATE Dark c -> PYRIDOXAL Dark c + Pi Dark c | several | - | - | -
PYRIDOXKIN_RXN_Dark_c: PYRIDOXKIN-RXN Dark c | ATP Dark c + PYRIDOXAL Dark c -> ADP Dark c + PYRIDOXAL PHOSPHATE Dark c | several | - | - | -
3_1_3_74_RXN_Light_c: 3.1.3.74-RXN Light c | PYRIDOXAL PHOSPHATE Light c -> PYRIDOXAL Light c + Pi Light c | several | - | - | -
PYRIDOXKIN_RXN_Light_c: PYRIDOXKIN-RXN Light c | ATP Light c + PYRIDOXAL Light c -> PYRIDOXAL PHOSPHATE Light c + ADP Light c | several | - | - | -